One subsystem of AGORA2 Streptococcus pneumoniae GA05245, a genome-scale metabolic model of Streptococcus pneumoniae GA05245, version 2.01: 9 reactions and 8 genes.

1. acyl-carrier protein synthase, EC 2.7.8.7
   apoprotein + Coenzyme A → acyl carrier protein + proton + adenosine 3,5-bismonophosphate(4-)  (cytosol)
   Genes: CN83_RS0108295
   MetaNetX MNXR81542

2. 2 dehydropantoate 2 reductase, EC 1.1.1.169
   2-Dehydropantoate + proton + Nicotinamide adenine dinucleotide phosphate - reduced ⇌ Nicotinamide adenine dinucleotide phosphate + (R)-Pantoate  (cytosol)
   Genes: CN83_RS0102180
   MetaNetX MNXR1788

3. Pantothenate Kinase, EC 2.7.1.33
   ATP + (R)-Pantothenate → D-4-Phosphopantothenate + ADP + proton  (cytosol)
   Genes: 760748.3.798_7.peg
   Rhea 16376; KEGG R03018; MetaNetX MNXR103050

4. Phosphopantothenate-Cysteine Ligase, EC 6.3.2.-, 6.3.2.5
   D-4-Phosphopantothenate + ATP + L-cysteine → N-((R)-4-Phosphopantothenoyl)-L-cysteine + AMP + proton + Diphosphate  (cytosol)
   Genes: CN83_RS0106135
   Rhea 25159; KEGG R04230; MetaNetX MNXR103120

5. Phosphopantothenoylcysteine Decarboxylase, EC 4.1.1.36
   N-((R)-4-Phosphopantothenoyl)-L-cysteine + proton → Carbon dioxide + Pantetheine 4-phosphate  (cytosol)
   Genes: 760748.3.1215.peg
   Rhea 16796; KEGG R03269; MetaNetX MNXR103098

6. Phosphopantetheine Adenylyltransferase (Ec 2.7.7.3)
   ATP + proton + Pantetheine 4-phosphate → Dephospho-CoA + Diphosphate  (cytosol)
   Genes: 760748.3.1945_15.peg
   MetaNetX MNXR4514

7. Dephospho Coenzyme A Kinase, EC 2.7.1.24
   ATP + Dephospho-CoA → ADP + Coenzyme A + proton  (cytosol)
   Genes: 760748.3.924_12.peg
   Rhea 18248; KEGG R00130; MetaNetX MNXR97762

8. ATP:Pantothenate 4-Phosphotransferase, EC 2.7.1.33
   ATP + pantetheine ⇌ ADP + proton + Pantetheine 4-phosphate  (cytosol)
   Genes: 760748.3.798_7.peg
   MetaNetX MNXR5843

9. (R)-4-Phosphopantothenate:L-Cysteine Ligase Ec:6.3.2.5
   D-4-Phosphopantothenate + CTP + L-cysteine → N-((R)-4-Phosphopantothenoyl)-L-cysteine + CMP + proton + Diphosphate  (cytosol)
   Genes: 760748.3.1214.peg
   MetaNetX MNXR4400

Subsystem: CoA synthesis